Ubiquinone and other terpenoid-quinone biosynthesis in alpha proteobacterium HIMB59
Subsystem of Path2Models BMID000000142319, a genome-scale metabolic model of alpha proteobacterium HIMB59. It holds 15 reactions and 8 genes.
The model assigns no subsystems; reactions are grouped by the KEGG pathway of their KEGG reaction, so a group may be only a fragment of its pathway. Arrows are two-way because the pipeline did not curate directions.

1. S-adenosyl-L-methionine:3-(all-trans-octaprenyl)benzene-1,2-diol 2-O-methyltransferase (MNXR3953_i), EC 2.1.1.222, 2.1.1.64
   H(+) + 2-methoxy-6-(all-trans-octaprenyl)phenol + S-adenosyl-L-homocysteine <=> S-adenosyl-L-methionine + 3-(all-trans-octaprenyl)benzene-1,2-diol  (intracellular)
   Genes: HIMB59_00009180

2. S-adenosyl-L-methionine:3-polyprenylcatechol 1-O-methyltransferase (MNXR18371_i), EC 2.1.1.222
   H(+) + S-adenosyl-L-homocysteine + 2-Polyprenyl-6-methoxyphenol <=> S-adenosyl-L-methionine + 2-Polyprenyl-6-hydroxyphenol  (intracellular)
   Genes: HIMB59_00009180

3. R08781 (MNXR60921_i), EC 2.1.1.114, 2.1.1.64
   S-adenosyl-L-homocysteine + Ubiquinone <=> S-adenosyl-L-methionine + 2-Polyprenyl-3-methyl-5-hydroxy-6-methoxy-1,4-benzoquinone  (intracellular)
   Genes: HIMB59_00009180

4. R08775 (MNXR60918_i), EC 1.14.13.-
   H2O + NADP(+) + 2-Polyprenyl-3-methyl-5-hydroxy-6-methoxy-1,4-benzoquinone <=> H(+) + dioxygen + NADPH + 2-Polyprenyl-3-methyl-6-methoxy-1,4-benzoquinone  (intracellular)
   Genes: HIMB59_00007260

5. R08774 (MNXR60917_i), EC 2.1.1.201
   S-adenosyl-L-homocysteine + 2-Polyprenyl-3-methyl-6-methoxy-1,4-benzoquinone <=> S-adenosyl-L-methionine + 2-Polyprenyl-6-methoxy-1,4-benzoquinone  (intracellular)
   Genes: HIMB59_00004890

6. R08773 (MNXR18374_i), EC 1.14.13.-
   H2O + 2-Polyprenyl-6-methoxy-1,4-benzoquinone <=> dioxygen + 2-Polyprenyl-6-methoxyphenol  (intracellular)
   Genes: HIMB59_00003580

7. R04984 (MNXR59753_i), EC 1.14.13.-
   H(+) + H2O + NADP(+) + 2-Hexaprenyl-3-methyl-5-hydroxy-6-methoxy-1,4-benzoquinone <=> H(+) + dioxygen + NADPH + 2-Hexaprenyl-3-methyl-6-methoxy-1,4-benzoquinone  (intracellular)
   Genes: HIMB59_00007260

8. R04989 (MNXR36135_i), EC 1.14.13.-
   2-methoxy-6-(all-trans-octaprenyl)phenol + dioxygen + NADPH <=> 6-methoxy-2-octaprenyl-1,4-benzoquinone + H2O + NADP(+)  (intracellular)
   Genes: HIMB59_00003580

9. methyltransferase (MNXR56039_i), EC 2.1.1.163, 2.1.1.201
   H(+) + S-adenosyl-L-homocysteine + 2-Octaprenyl-3-methyl-6-methoxy-1,4-benzoquinone <=> S-adenosyl-L-methionine + 6-methoxy-2-octaprenyl-1,4-benzoquinone  (intracellular)
   Genes: HIMB59_00004890

10. R05614 (MNXR59897_i), EC 2.1.1.64
   H(+) + S-adenosyl-L-homocysteine + Ubiquinone-8 <=> S-adenosyl-L-methionine + 5-hydroxy-6-methoxy-3-methyl-2-octaprenyl-1,4-benzoquinone  (intracellular)
   Genes: HIMB59_00009180

11. R06859 (MNXR60302_i), EC 2.1.1.163
   H(+) + Phylloquinone + S-adenosyl-L-homocysteine <=> S-adenosyl-L-methionine + demethylphylloquinone  (intracellular)
   Genes: HIMB59_00004890

12. S-adenosyl-L-methione:demethylmenaquinone methyltransferase (MNXR59755_i), EC 2.1.1.163
   H(+) + S-adenosyl-L-homocysteine + Menaquinone <=> S-adenosyl-L-methionine + 2-Demethylmenaquinone  (intracellular)
   Genes: HIMB59_00004890

13. L-tyrosine:2-oxoglutarate aminotransferase (MNXR32524_i), EC 2.6.1.1, 2.6.1.5, 2.6.1.57, 2.6.1.9
   2-oxoglutarate + L-tyrosine zwitterion <=> 3-(4-hydroxyphenyl)pyruvate + L-glutamate  (intracellular)
   Genes: HIMB59_00008190 or HIMB59_00011250 or HIMB59_00007160

14. Polyisopentenylpyrolinate:4-hydroxybenzoate nonaprenyltransferase (MNXR59756_i), EC 2.5.1.-, 2.5.1.39
   H(+) + diphosphate(3-) + 4-Hydroxy-3-polyprenylbenzoate <=> 4-hydroxybenzoate + all-trans-Polyprenyl diphosphate  (intracellular)
   Genes: HIMB59_00007510

15. all-trans-octaprenyl-diphosphate:4-hydroxybenzoate 3-octaprenyltransferase (MNXR55621_i), EC 2.5.1.-, 2.5.1.39
   4-hydroxybenzoate + all-trans-Octaprenyl diphosphate <=> diphosphate(3-) + 4-hydroxy-3-octaprenylbenzoate  (intracellular)
   Genes: HIMB59_00007510